# Microbial metabolism in diverse environments - Chitiniphilus purpureus
KEGG pathway chic01120
Organism: Chitiniphilus purpureus (Prokaryotes > Bacteria > Betaproteobacteria > Chitiniphilus)
The steps and any description are KEGG's general ones. This genome's genes are matched to them by orthology.
Only part of this genome's gene assignments is listed here.
Class: Pathway map

[Pentose phosphate pathway, oxidative phase, glucose-6P => ribulose-5P (module M00006, complete in this genome)]
1) beta-D-Glucose 6-phosphate <=> D-Glucono-1,5-lactone 6-phosphate. beta-D-Glucose 6-phosphate + NADP+ <=> D-Glucono-1,5-lactone 6-phosphate + NADPH + H+ (R02736, EC 1.1.1.363, 1.1.1.49). Catalysed by glucose-6-phosphate 1-dehydrogenase: zwf (N8I74_15260). Alternatively: beta-D-Glucose 6-phosphate + NAD+ <=> D-Glucono-1,5-lactone 6-phosphate + NADH + H+ (R10907, EC 1.1.1.363). Catalysed by glucose-6-phosphate 1-dehydrogenase: zwf.
2) D-Glucono-1,5-lactone 6-phosphate <=> 6-Phospho-D-gluconate. D-Glucono-1,5-lactone 6-phosphate + H2O <=> 6-Phospho-D-gluconate (R02035, EC 3.1.1.31). Catalysed by 6-phosphogluconolactonase: pgl (N8I74_15265).
3) 6-Phospho-D-gluconate <=> D-Ribulose 5-phosphate. 6-Phospho-D-gluconate + NADP+ <=> D-Ribulose 5-phosphate + CO2 + NADPH + H+ (R01528, EC 1.1.1.44). Catalysed by 6-phosphogluconate dehydrogenase: gnd (N8I74_01385). Alternatively: 6-Phospho-D-gluconate + NAD+ <=> D-Ribulose 5-phosphate + CO2 + NADH + H+ (R10221, EC 1.1.1.343). Catalysed by 6-phosphogluconate dehydrogenase: gnd.

[Entner-Doudoroff pathway, glucose-6P => glyceraldehyde-3P + pyruvate (module M00008, complete in this genome)]
1) beta-D-Glucose 6-phosphate <=> D-Glucono-1,5-lactone 6-phosphate. Reaction R02736 (zwf), as in step 1 of module M00006.
2) D-Glucono-1,5-lactone 6-phosphate <=> 6-Phospho-D-gluconate. Reaction R02035 (pgl), as in step 2 of module M00006.
3) 6-Phospho-D-gluconate <=> 2-Dehydro-3-deoxy-6-phospho-D-gluconate. 6-Phospho-D-gluconate <=> 2-Dehydro-3-deoxy-6-phospho-D-gluconate + H2O (R02036, EC 4.2.1.12). Catalysed by phosphogluconate dehydratase: edd (N8I74_15255).
4) 2-Dehydro-3-deoxy-6-phospho-D-gluconate <=> D-Glyceraldehyde 3-phosphate + Pyruvate (R05605, EC 4.1.2.14). Catalysed by 2-dehydro-3-deoxyphosphogluconate aldolase / (4S)-4-hydroxy-2-oxoglutarate aldolase: eda (N8I74_15250).

[Pentose phosphate pathway, non-oxidative phase, fructose-6P => ribose-5P (module M00007, complete in this genome)]
1) D-Fructose 6-phosphate + D-Glyceraldehyde 3-phosphate <=> D-Erythrose 4-phosphate + D-Xylulose 5-phosphate. Reaction R01067.
2) D-Erythrose 4-phosphate + D-Fructose 6-phosphate <=> Sedoheptulose 7-phosphate + D-Glyceraldehyde 3-phosphate. Sedoheptulose 7-phosphate + D-Glyceraldehyde 3-phosphate <=> D-Erythrose 4-phosphate + D-Fructose 6-phosphate (R08575, EC 2.2.1.2). Catalysed by transaldolase: tal (N8I74_04945).
3) Sedoheptulose 7-phosphate + D-Glyceraldehyde 3-phosphate <=> D-Ribose 5-phosphate + D-Xylulose 5-phosphate. Reaction R01641.
4) D-Xylulose 5-phosphate <=> D-Ribulose 5-phosphate. D-Ribulose 5-phosphate <=> D-Xylulose 5-phosphate (R01529, EC 5.1.3.1). Catalysed by ribulose-phosphate 3-epimerase: rpe (N8I74_12375).
5) D-Ribulose 5-phosphate <=> D-Ribose 5-phosphate. D-Ribose 5-phosphate <=> D-Ribulose 5-phosphate (R01056, EC 5.3.1.6). Catalysed by ribose 5-phosphate isomerase A: rpiA (N8I74_05035).

[Assimilatory sulfate reduction, sulfate => H2S (module M00176, complete in this genome)]
1) Sulfate <=> Adenylyl sulfate. ATP + Sulfate <=> Diphosphate + Adenylyl sulfate (R00529, EC 2.7.7.4). Catalysed by sulfate adenylyltransferase subunit 1: cysN (N8I74_00895); sulfate adenylyltransferase subunit 2: cysD (N8I74_00890).
2) Adenylyl sulfate <=> 3'-Phosphoadenylyl sulfate. ATP + Adenylyl sulfate <=> ADP + 3'-Phosphoadenylyl sulfate (R00509, EC 2.7.1.25). Catalysed by adenylylsulfate kinase: cysC (N8I74_09150).
3) 3'-Phosphoadenylyl sulfate <=> Sulfite. Reaction R02021.
4) Sulfite <=> Hydrogen sulfide. Reaction R00858 or R00859.

[CAM (Crassulacean acid metabolism), dark (module M00168, complete in this genome)]
1) Phosphoenolpyruvate + CO2 <=> Oxaloacetate. Orthophosphate + Oxaloacetate <=> H2O + Phosphoenolpyruvate + CO2 (R00345, EC 4.1.1.31). Catalysed by phosphoenolpyruvate carboxylase: ppc (N8I74_04980).
2) Oxaloacetate <=> (S)-Malate. (S)-Malate + NAD+ <=> Oxaloacetate + NADH + H+ (R00342, EC 1.1.1.37). Catalysed by malate dehydrogenase: N8I74_10735.

[Pentose phosphate pathway (Pentose phosphate cycle) (module M00004, partly present)]
1) beta-D-Glucose 6-phosphate <=> D-Glucono-1,5-lactone 6-phosphate. Reaction R02736 (zwf), as in step 1 of module M00006. Alternatively: Reaction R10907 (zwf), as in step 1 of module M00006.
2) D-Glucono-1,5-lactone 6-phosphate <=> 6-Phospho-D-gluconate. Reaction R02035 (pgl), as in step 2 of module M00006.
3) 6-Phospho-D-gluconate <=> D-Ribulose 5-phosphate. Reaction R01528 (gnd), as in step 3 of module M00006. Alternatively: Reaction R10221 (gnd), as in step 3 of module M00006.
4) D-Ribulose 5-phosphate <=> D-Xylulose 5-phosphate. Reaction R01529 (rpe), as in step 4 of module M00007.
5) From the product of step 3: D-Ribulose 5-phosphate <=> D-Ribose 5-phosphate. Reaction R01056 (rpiA), as in step 5 of module M00007.
6) D-Ribose 5-phosphate + D-Xylulose 5-phosphate <=> Sedoheptulose 7-phosphate + D-Glyceraldehyde 3-phosphate. Reaction R01641.
7) Sedoheptulose 7-phosphate + D-Glyceraldehyde 3-phosphate <=> D-Erythrose 4-phosphate + D-Fructose 6-phosphate. Reaction R08575 (tal), as in step 2 of module M00007.
8) D-Erythrose 4-phosphate + D-Xylulose 5-phosphate <=> D-Fructose 6-phosphate + D-Glyceraldehyde 3-phosphate. Reaction R01067.
9) D-Fructose 6-phosphate <=> alpha-D-Glucose 6-phosphate. alpha-D-Glucose 6-phosphate <=> D-Fructose 6-phosphate (R13199, EC 5.3.1.9). Catalysed by glucose-6-phosphate isomerase: pgi (N8I74_15275).
10) alpha-D-Glucose 6-phosphate <=> beta-D-Glucose 6-phosphate (R02739, EC 5.3.1.9). Catalysed by glucose-6-phosphate isomerase: pgi.

[Reductive citrate cycle (Arnon-Buchanan cycle) (module M00173, partly present)]
1) Acetyl-CoA <=> Pyruvate. Reaction R01196 or R10866.
2) Pyruvate <=> Phosphoenolpyruvate. ATP + Pyruvate + H2O <=> AMP + Phosphoenolpyruvate + Orthophosphate (R00199, EC 2.7.9.2). Catalysed by pyruvate, water dikinase: ppsA (N8I74_12385).
3) Phosphoenolpyruvate <=> Oxaloacetate. Reaction R00345 (ppc), as in step 1 of module M00168.
4) Oxaloacetate <=> (S)-Malate. Reaction R00342 (N8I74_10735), as in step 2 of module M00168.
5) (S)-Malate <=> Fumarate. (S)-Malate <=> Fumarate + H2O (R01082, EC 4.2.1.2). Catalysed by fumarate hydratase, class II: fumC (N8I74_12695).
6) Fumarate <=> Succinate. Quinone + Succinate <=> Hydroquinone + Fumarate (R02164, EC 1.3.5.1). Catalysed by succinate dehydrogenase flavoprotein subunit: sdhA (N8I74_10755); succinate dehydrogenase iron-sulfur subunit: N8I74_10760; succinate dehydrogenase cytochrome b subunit: sdhC (N8I74_10745); succinate dehydrogenase membrane anchor subunit: sdhD (N8I74_10750).
7) Succinate <=> Succinyl-CoA. ATP + Succinate + CoA <=> ADP + Orthophosphate + Succinyl-CoA (R00405, EC 6.2.1.5). Catalysed by succinyl-CoA synthetase alpha subunit: sucD (N8I74_10795); succinyl-CoA synthetase beta subunit: sucC (N8I74_10790).
8) Succinyl-CoA <=> 2-Oxoglutarate. Reaction R01197.
9) 2-Oxoglutarate <=> Isocitrate. Isocitrate + NADP+ <=> 2-Oxoglutarate + CO2 + NADPH + H+ (R00267, EC 1.1.1.42). Catalysed by isocitrate dehydrogenase: icd (N8I74_06175).
10) Isocitrate <=> cis-Aconitate. Isocitrate <=> cis-Aconitate + H2O (R01900, EC 4.2.1.3). Catalysed by aconitate hydratase 2 / 2-methylisocitrate dehydratase: acnB (N8I74_12595); aconitate hydratase A / 2-methylisocitrate dehydratase: acnA (N8I74_12605).
11) cis-Aconitate <=> Citrate. Citrate <=> cis-Aconitate + H2O (R01325, EC 4.2.1.3). Catalysed by aconitate hydratase 2 / 2-methylisocitrate dehydratase: acnB; aconitate hydratase A / 2-methylisocitrate dehydratase: acnA.
12) Citrate <=> (3S)-Citryl-CoA. Reaction R01322.
13) (3S)-Citryl-CoA <=> Oxaloacetate + Acetyl-CoA. Reaction R00354.

[Reductive pentose phosphate cycle (Calvin cycle) (module M00165, partly present)]
1) CO2 + D-Ribulose 1,5-bisphosphate <=> 3-Phospho-D-glycerate. Reaction R00024.
2) 3-Phospho-D-glycerate <=> 3-Phospho-D-glyceroyl phosphate. ATP + 3-Phospho-D-glycerate <=> ADP + 3-Phospho-D-glyceroyl phosphate (R01512, EC 2.7.2.3). Catalysed by phosphoglycerate kinase: N8I74_04785.
3) 3-Phospho-D-glyceroyl phosphate <=> D-Glyceraldehyde 3-phosphate. D-Glyceraldehyde 3-phosphate + Orthophosphate + NAD+ <=> 3-Phospho-D-glyceroyl phosphate + NADH + H+ (R01061, EC 1.2.1.12). Catalysed by glyceraldehyde 3-phosphate dehydrogenase (phosphorylating): gap (N8I74_15245).
4) D-Glyceraldehyde 3-phosphate <=> Glycerone phosphate (R01015, EC 5.3.1.1). Catalysed by triosephosphate isomerase (TIM): tpiA (N8I74_16025).
5) D-Glyceraldehyde 3-phosphate + Glycerone phosphate <=> D-Fructose 1,6-bisphosphate. D-Fructose 1,6-bisphosphate <=> Glycerone phosphate + D-Glyceraldehyde 3-phosphate (R01068, EC 4.1.2.13). Catalysed by fructose-bisphosphate aldolase, class II: fba (N8I74_04795).
6) D-Fructose 1,6-bisphosphate <=> D-Fructose 6-phosphate. Reaction R00762.
7) D-Fructose 6-phosphate + D-Glyceraldehyde 3-phosphate <=> D-Erythrose 4-phosphate + D-Xylulose 5-phosphate. Reaction R01067.
8) D-Erythrose 4-phosphate + Glycerone phosphate <=> Sedoheptulose 1,7-bisphosphate. Sedoheptulose 1,7-bisphosphate <=> Glycerone phosphate + D-Erythrose 4-phosphate (R01829, EC 4.1.2.13). Catalysed by fructose-bisphosphate aldolase, class II: fba.
9) From the product of step 7: D-Erythrose 4-phosphate + D-Fructose 6-phosphate <=> Sedoheptulose 7-phosphate + D-Glyceraldehyde 3-phosphate. Reaction R08575 (tal), as in step 2 of module M00007.
10) From the product of step 8: Sedoheptulose 1,7-bisphosphate <=> Sedoheptulose 7-phosphate. Reaction R01845.
11) Sedoheptulose 7-phosphate + D-Glyceraldehyde 3-phosphate <=> D-Ribose 5-phosphate + D-Xylulose 5-phosphate. Reaction R01641.
12) D-Ribose 5-phosphate <=> D-Ribulose 5-phosphate. Reaction R01056 (rpiA), as in step 5 of module M00007.
13) From the product of step 11: D-Xylulose 5-phosphate <=> D-Ribulose 5-phosphate. Reaction R01529 (rpe), as in step 4 of module M00007.
14) D-Ribulose 5-phosphate <=> D-Ribulose 1,5-bisphosphate. Reaction R01523.

[Further reactions]
* Acetyl-CoA <=> Malonyl-CoA. ATP + Acetyl-CoA + HCO3- <=> ADP + Orthophosphate + Malonyl-CoA (R00742, EC 6.4.1.2). Catalysed by acetyl-CoA carboxylase, biotin carboxylase subunit: accC (N8I74_07060); acetyl-CoA carboxylase carboxyl transferase subunit beta: accD (N8I74_10440); acetyl-CoA carboxylase biotin carboxyl carrier protein: accB (N8I74_07065).
* (S)-3-Hydroxybutanoyl-CoA <=> Acetoacetyl-CoA. (S)-3-Hydroxybutanoyl-CoA + NAD+ <=> Acetoacetyl-CoA + NADH + H+ (R01975, EC 1.1.1.35). Catalysed by 3-hydroxyacyl-CoA dehydrogenase: N8I74_12300.
* Acetoacetyl-CoA <=> Acetyl-CoA. 2 Acetyl-CoA <=> CoA + Acetoacetyl-CoA (R00238, EC 2.3.1.16, 2.3.1.9). Catalysed by acetyl-CoA C-acetyltransferase: N8I74_14000; acetyl-CoA acyltransferase: N8I74_12295.
* Acetaldehyde <=> Acetyl-CoA. Acetaldehyde + CoA + NAD+ <=> Acetyl-CoA + NADH + H+ (R00228, EC 1.2.1.10). Catalysed by acetaldehyde dehydrogenase / alcohol dehydrogenase: adhE (N8I74_12215).
* Acetoacetyl-CoA <=> (R)-3-Hydroxybutanoyl-CoA. (R)-3-Hydroxybutanoyl-CoA + NADP+ <=> Acetoacetyl-CoA + NADPH + H+ (R01977, EC 1.1.1.36). Catalysed by acetoacetyl-CoA reductase: phbB (N8I74_13290).
* Oxaloacetate + Acetyl-CoA <=> Citrate. Citrate + CoA <=> Acetyl-CoA + H2O + Oxaloacetate (R00351, EC 2.3.3.1). Catalysed by citrate synthase: gltA (N8I74_10770).
* Isocitrate <=> Oxalosuccinate. Isocitrate + NADP+ <=> Oxalosuccinate + NADPH + H+ (R01899, EC 1.1.1.42). Catalysed by isocitrate dehydrogenase: icd.
* Oxalosuccinate <=> 2-Oxoglutarate. Oxalosuccinate <=> 2-Oxoglutarate + CO2 (R00268, EC 1.1.1.42). Catalysed by isocitrate dehydrogenase: icd.
* 2-Oxoglutarate <=> L-Glutamate. L-Glutamate + NADP+ + H2O <=> 2-Oxoglutarate + Ammonia + NADPH + H+ (R00248, EC 1.4.1.13). Catalysed by glutamate synthase (NADPH) large chain: gltB (N8I74_17445); glutamate synthase (NADPH) small chain: N8I74_17440.
* 5-Oxopentanoate <=> Glutarate. 5-Oxopentanoate + NAD+ + H2O <=> Glutarate + NADH + H+ (R02401, EC 1.2.1.20). Catalysed by succinate-semialdehyde dehydrogenase / glutarate-semialdehyde dehydrogenase: N8I74_02855.
* Hydroxypyruvate <=> D-Glycerate. D-Glycerate + NAD+ <=> Hydroxypyruvate + NADH + H+ (R01388, EC 1.1.1.29). Catalysed by glycerate dehydrogenase: N8I74_11965.
* 2-Phospho-D-glycerate <=> Phosphoenolpyruvate. 2-Phospho-D-glycerate <=> Phosphoenolpyruvate + H2O (R00658, EC 4.2.1.11). Catalysed by enolase 1/2/3: eno (N8I74_13270).
* 3-Oxoadipyl-CoA <=> Succinyl-CoA. Succinyl-CoA + Acetyl-CoA <=> CoA + 3-Oxoadipyl-CoA (R00829, EC 2.3.1.16). Catalysed by acetyl-CoA acyltransferase: N8I74_12295.
* Acetate <=> Acetyl-CoA. ATP + Acetate + CoA <=> AMP + Diphosphate + Acetyl-CoA (R00235, EC 6.2.1.1). Catalysed by acetyl-CoA synthetase: acs (N8I74_08825).
* 10-Formyltetrahydrofolate <=> 5,10-Methenyltetrahydrofolate. 5,10-Methenyltetrahydrofolate + H2O <=> 10-Formyltetrahydrofolate + H+ (R01655, EC 3.5.4.9). Catalysed by methylenetetrahydrofolate dehydrogenase (NADP+) / methenyltetrahydrofolate cyclohydrolase: folD (N8I74_09875).
* 5,10-Methenyltetrahydrofolate <=> 5,10-Methylenetetrahydrofolate. 5,10-Methylenetetrahydrofolate + NADP+ <=> 5,10-Methenyltetrahydrofolate + NADPH (R01220, EC 1.5.1.5). Catalysed by methylenetetrahydrofolate dehydrogenase (NADP+) / methenyltetrahydrofolate cyclohydrolase: folD.
* 5,10-Methylenetetrahydrofolate <=> 5-Methyltetrahydrofolate. 5-Methyltetrahydrofolate + NAD+ <=> 5,10-Methylenetetrahydrofolate + NADH + H+ (R07168, EC 1.5.1.54). Catalysed by methylenetetrahydrofolate reductase (NADH): metF (N8I74_03805).
* Cadaverine <=> 5-Aminopentanal. Cadaverine + 2-Oxoglutarate <=> 5-Aminopentanal + L-Glutamate (R12214, EC 2.6.1.82). Catalysed by putrescine aminotransferase: N8I74_09110.
* (2R)-3-Sulfolactate <=> 3-Sulfopyruvate. (2R)-3-Sulfolactate + NAD+ <=> 3-Sulfopyruvate + NADH + H+ (R07136, EC 1.1.1.37). Catalysed by malate dehydrogenase: N8I74_10735.
* 4-Phospho-L-aspartate <=> L-Aspartate 4-semialdehyde. L-Aspartate 4-semialdehyde + Orthophosphate + NADP+ <=> 4-Phospho-L-aspartate + NADPH + H+ (R02291, EC 1.2.1.11). Catalysed by aspartate-semialdehyde dehydrogenase: asd (N8I74_18540).
* D-Fructose 6-phosphate <=> D-Fructose 1,6-bisphosphate. ATP + D-Fructose 6-phosphate <=> ADP + D-Fructose 1,6-bisphosphate (R00756, EC 2.7.1.11). Catalysed by ATP-dependent phosphofructokinase / diphosphate-dependent phosphofructokinase: N8I74_04270.
* (S)-Malate <=> Pyruvate + CO2. (S)-Malate + NADP+ <=> Pyruvate + CO2 + NADPH + H+ (R00216, EC 1.1.1.40). Catalysed by malate dehydrogenase (oxaloacetate-decarboxylating)(NADP+): N8I74_09270.
* Nitrite <=> Nitrate. Nitrite + Acceptor + H2O <=> Nitrate + Reduced acceptor (R00798, EC 1.7.99.-). Catalysed by nitrate reductase / nitrite oxidoreductase, beta subunit: narH (N8I74_02180); nitrate reductase gamma subunit: narI (N8I74_02190).
* Nitrite <=> Nitric oxide. Nitric oxide + H2O + Ferricytochrome c <=> Nitrite + Ferrocytochrome c + H+ (R00783, EC 1.7.2.1). Catalysed by nitrite reductase (NO-forming): N8I74_16905.
* Nitrite <=> Nitric oxide. Nitric oxide + H2O + Oxidized azurin <=> Nitrite + Reduced azurin + H+ (R00785, EC 1.7.2.1). Catalysed by nitrite reductase (NO-forming): N8I74_16905.
* Nitrate <=> Nitrite. Nitrate + Hydroquinone <=> Nitrite + Quinone + H2O (R09497, EC 1.7.5.1). Catalysed by nitrate reductase / nitrite oxidoreductase, beta subunit: narH; nitrate reductase gamma subunit: narI.
* (Z)-But-2-ene-1,2,3-tricarboxylate <=> (2S,3R)-3-Hydroxybutane-1,2,3-tricarboxylate. (2S,3R)-3-Hydroxybutane-1,2,3-tricarboxylate <=> (Z)-But-2-ene-1,2,3-tricarboxylate + H2O (R04425, EC 4.2.1.99). Catalysed by aconitate hydratase 2 / 2-methylisocitrate dehydratase: acnB; aconitate hydratase A / 2-methylisocitrate dehydratase: acnA.
* Glycolate <=> Glyoxylate. Glycolate + NAD+ <=> Glyoxylate + NADH + H+ (R00717, EC 1.1.1.29). Catalysed by glycerate dehydrogenase: N8I74_11965.
* (S)-Malate <=> Glyoxylate. (S)-Malate + CoA <=> Acetyl-CoA + H2O + Glyoxylate (R00472, EC 2.3.3.9). Catalysed by malate synthase: aceB (N8I74_16810).
* Pyruvate <=> Phosphoenolpyruvate. ATP + Pyruvate <=> ADP + Phosphoenolpyruvate (R00200, EC 2.7.1.40). Catalysed by pyruvate kinase: pyk (N8I74_14085).
* Phosphoenolpyruvate <=> 3-Phosphonopyruvate (R00661, EC 5.4.2.9). Catalysed by phosphoenolpyruvate phosphomutase: N8I74_01985.
* Pyruvate <=> Acetyl-CoA. Pyruvate + CoA + NAD+ <=> Acetyl-CoA + CO2 + NADH + H+ (R00209, EC 1.2.1.104). Catalysed by pyruvate dehydrogenase E1 component: aceE (N8I74_15280); dihydrolipoyl dehydrogenase: N8I74_01030, lpdA (N8I74_10785), lpdA (N8I74_15290); pyruvate dehydrogenase E2 component (dihydrolipoyllysine-residue acetyltransferase): aceF (N8I74_15285).
* Pyruvate <=> Acetyl-CoA. Acetyl-CoA + Formate <=> CoA + Pyruvate (R00212, EC 2.3.1.54). Catalysed by formate C-acetyltransferase: pflB (N8I74_10730).
* Succinate semialdehyde <=> Succinate. Succinate semialdehyde + NAD+ + H2O <=> Succinate + NADH + H+ (R00713, EC 1.2.1.16). Catalysed by succinate-semialdehyde dehydrogenase / glutarate-semialdehyde dehydrogenase: N8I74_02855.
* Succinate semialdehyde <=> Succinate. Succinate semialdehyde + NADP+ + H2O <=> Succinate + NADPH + H+ (R00714, EC 1.2.1.16, 1.2.1.79). Catalysed by succinate-semialdehyde dehydrogenase / glutarate-semialdehyde dehydrogenase: N8I74_02855.
* L-Glutamate <=> L-Glutamine. 2 L-Glutamate + NADP+ <=> L-Glutamine + 2-Oxoglutarate + NADPH + H+ (R00114, EC 1.4.1.13). Catalysed by glutamate synthase (NADPH) large chain: gltB; glutamate synthase (NADPH) small chain: N8I74_17440.
* L-Glutamate <=> 2-Oxoglutarate. L-Glutamate + NAD+ + H2O <=> 2-Oxoglutarate + Ammonia + NADH + H+ (R00243, EC 1.4.1.2). Catalysed by glutamate dehydrogenase: N8I74_13545.
* 2-Oxoglutarate <=> Succinyl-CoA. 2-Oxoglutarate + CoA + NAD+ <=> Succinyl-CoA + CO2 + NADH + H+ (R08549, EC 1.2.1.105). Catalysed by 2-oxoglutarate dehydrogenase E1 component: N8I74_10775; dihydrolipoyl dehydrogenase: N8I74_01030, lpdA; 2-oxoglutarate dehydrogenase E2 component (dihydrolipoamide succinyltransferase): odhB (N8I74_10780).
* L-Glutamate <=> L-Glutamyl-tRNA(Glu). tRNA(Glu) + L-Glutamate + ATP <=> L-Glutamyl-tRNA(Glu) + Diphosphate + AMP (R05578, EC 6.1.1.17). Catalysed by glutamyl-tRNA synthetase: gltX (N8I74_09510).
* L-Glutamyl-tRNA(Glu) <=> (S)-4-Amino-5-oxopentanoate. L-Glutamyl-tRNA(Glu) + NADPH + H+ <=> (S)-4-Amino-5-oxopentanoate + tRNA(Glu) + NADP+ (R04109, EC 1.2.1.70). Catalysed by glutamyl-tRNA reductase: hemA (N8I74_17585).
* (S)-4-Amino-5-oxopentanoate <=> 5-Aminolevulinate. 5-Aminolevulinate <=> (S)-4-Amino-5-oxopentanoate (R02272, EC 5.4.3.8). Catalysed by glutamate-1-semialdehyde 2,1-aminomutase: hemL (N8I74_01165).
* 5-Aminolevulinate <=> Porphobilinogen. 2 5-Aminolevulinate <=> Porphobilinogen + 2 H2O (R00036, EC 4.2.1.24). Catalysed by porphobilinogen synthase: hemB (N8I74_01530).
* Porphobilinogen <=> Hydroxymethylbilane. 4 Porphobilinogen + H2O <=> Hydroxymethylbilane + 4 Ammonia (R00084, EC 2.5.1.61). Catalysed by hydroxymethylbilane synthase: hemC (N8I74_02305).
* Hydroxymethylbilane <=> Uroporphyrinogen III. Hydroxymethylbilane <=> Uroporphyrinogen III + H2O (R03165, EC 4.2.1.75). Catalysed by uroporphyrinogen-III synthase: N8I74_02300.
* Uroporphyrinogen III <=> Precorrin 2. 2 S-Adenosyl-L-methionine + Uroporphyrinogen III <=> 2 S-Adenosyl-L-homocysteine + Precorrin 2 (R03194, EC 2.1.1.107). Catalysed by uroporphyrin-III C-methyltransferase / precorrin-2 dehydrogenase / sirohydrochlorin ferrochelatase: cysG (N8I74_14650).
* Precorrin 2 <=> Sirohydrochlorin. Precorrin 2 + NAD+ <=> Sirohydrochlorin + NADH + H+ (R03947, EC 1.3.1.76). Catalysed by uroporphyrin-III C-methyltransferase / precorrin-2 dehydrogenase / sirohydrochlorin ferrochelatase: cysG.
* Isocitrate <=> Glyoxylate. Isocitrate <=> Succinate + Glyoxylate (R00479, EC 4.1.3.1). Catalysed by isocitrate/methylisocitrate lyase: aceA (N8I74_16830).
* D-Fructose 6-phosphate <=> D-Erythrose 4-phosphate. D-Fructose 6-phosphate + Orthophosphate <=> Acetyl phosphate + D-Erythrose 4-phosphate + H2O (R00761, EC 4.1.2.22). Catalysed by xylulose-5-phosphate/fructose-6-phosphate phosphoketolase: N8I74_02320.
* D-Fructose 6-phosphate <=> D-Fructose 1,6-bisphosphate. Diphosphate + D-Fructose 6-phosphate <=> Orthophosphate + D-Fructose 1,6-bisphosphate (R00764, EC 2.7.1.90). Catalysed by ATP-dependent phosphofructokinase / diphosphate-dependent phosphofructokinase: N8I74_04270.
* D-Ribose 5-phosphate <=> 5-Phospho-alpha-D-ribose 1-diphosphate. ATP + D-Ribose 5-phosphate <=> AMP + 5-Phospho-alpha-D-ribose 1-diphosphate (R01049, EC 2.7.6.1). Catalysed by ribose-phosphate pyrophosphokinase: N8I74_03840.
* D-Lysine <=> 6-Amino-2-oxohexanoate. D-Lysine + 2-Oxo acid <=> 6-Amino-2-oxohexanoate + D-Amino acid (R02851, EC 2.6.1.21). Catalysed by D-alanine transaminase: N8I74_19205.
* L-Serine <=> O-Acetyl-L-serine. L-Serine + Acetyl-CoA <=> O-Acetyl-L-serine + CoA (R00586, EC 2.3.1.30). Catalysed by serine O-acetyltransferase: cysE (N8I74_04020), cysE (N8I74_16340).
* Hydrogen sulfide + O-Acetyl-L-serine <=> Acetate + L-Cysteine. O-Acetyl-L-serine + Hydrogen sulfide <=> L-Cysteine + Acetate (R00897, EC 2.5.1.47). Catalysed by cysteine synthase: cysK (N8I74_02945).
* 2-Phospho-D-glycerate <=> 3-Phospho-D-glycerate (R01518, EC 5.4.2.12). Catalysed by 2,3-bisphosphoglycerate-independent phosphoglycerate mutase: gpmI (N8I74_06285).
* alpha-D-Glucose 6-phosphate <=> beta-D-Fructose 6-phosphate (R02740, EC 5.3.1.9). Catalysed by glucose-6-phosphate isomerase: pgi.
* 4-Hydroxybenzoate <=> Phenol. 4-Hydroxybenzoate <=> Phenol + CO2 (R01238, EC 4.1.1.61). Catalysed by flavin prenyltransferase: N8I74_18520.
* D-Gluconic acid <=> 6-Phospho-D-gluconate. ATP + D-Gluconic acid <=> ADP + 6-Phospho-D-gluconate (R01737, EC 2.7.1.12). Catalysed by gluconokinase: N8I74_07560.
* 3-Hydroxypimeloyl-CoA <=> 3-Oxopimeloyl-CoA. 3-Hydroxypimeloyl-CoA + NAD+ <=> 3-Oxopimeloyl-CoA + NADH + H+ (R05305, EC 1.1.1.35). Catalysed by 3-hydroxyacyl-CoA dehydrogenase: N8I74_12300.
* 3-Oxopimeloyl-CoA <=> Glutaryl-CoA. 3-Oxopimeloyl-CoA + CoA <=> Glutaryl-CoA + Acetyl-CoA (R05586, EC 2.3.1.16). Catalysed by acetyl-CoA acyltransferase: N8I74_12295.
* Ammonia <=> L-Glutamine. ATP + L-Glutamate + Ammonia <=> ADP + Orthophosphate + L-Glutamine (R00253, EC 6.3.1.2). Catalysed by glutamine synthetase: glnA (N8I74_03970).
* 3'-Phosphoadenylyl sulfate <=> Adenylyl sulfate. 3'-Phosphoadenylyl sulfate + H2O <=> Adenylyl sulfate + Orthophosphate (R00508, EC 3.1.3.7). Catalysed by 3'(2'), 5'-bisphosphate nucleotidase: cysQ (N8I74_10225).
* Thiosulfate <=> Sulfite. Thiosulfate + Cyanide ion <=> Sulfite + Thiocyanate (R01931, EC 2.8.1.1). Catalysed by thiosulfate/3-mercaptopyruvate sulfurtransferase: N8I74_13995.
* D-Glucose 1-phosphate <=> UDP-glucose. UTP + D-Glucose 1-phosphate <=> Diphosphate + UDP-glucose (R00289, EC 2.7.7.9). Catalysed by UTP--glucose-1-phosphate uridylyltransferase: galU (N8I74_10195).
* UDP-glucose <=> UDP-glucuronate. UDP-glucose + H2O + 2 NAD+ <=> UDP-glucuronate + 2 NADH + 2 H+ (R00286, EC 1.1.1.22). Catalysed by UDPglucose 6-dehydrogenase: N8I74_10365.
* O-Phospho-L-serine <=> L-Serine. O-Phospho-L-serine + H2O <=> L-Serine + Orthophosphate (R00582, EC 3.1.3.3). Catalysed by phosphoserine phosphatase: serB (N8I74_14475).
* Ethanol <=> Acetaldehyde. Ethanol + NAD+ <=> Acetaldehyde + NADH + H+ (R00754, EC 1.1.1.1). Catalysed by acetaldehyde dehydrogenase / alcohol dehydrogenase: adhE.
* D-Fructose 1-phosphate <=> Glycerone phosphate. D-Fructose 1-phosphate <=> Glycerone phosphate + D-Glyceraldehyde (R02568, EC 4.1.2.13). Catalysed by fructose-bisphosphate aldolase, class II: fba.
* beta-D-Glucose <=> beta-D-Glucose 6-phosphate. Polyphosphate + beta-D-Glucose <=> Polyphosphate + beta-D-Glucose 6-phosphate (R02187, EC 2.7.1.63). Catalysed by polyphosphate glucokinase: N8I74_01795.
* alpha-D-Glucose <=> alpha-D-Glucose 6-phosphate. Polyphosphate + alpha-D-Glucose <=> Polyphosphate + alpha-D-Glucose 6-phosphate (R02189, EC 2.7.1.63). Catalysed by polyphosphate glucokinase: N8I74_01795.
* D-Glucose 1-phosphate <=> alpha-D-Glucose 6-phosphate (R00959, EC 5.4.2.2). Catalysed by phosphoglucomutase: N8I74_16320; phosphomannomutase / phosphoglucomutase: N8I74_16545.
* Butanal <=> Butanoyl-CoA. Butanal + CoA + NAD+ <=> Butanoyl-CoA + NADH + H+ (R01172, EC 1.2.1.10). Catalysed by acetaldehyde dehydrogenase / alcohol dehydrogenase: adhE.
* O-Phospho-L-homoserine <=> L-Threonine. O-Phospho-L-homoserine + H2O <=> L-Threonine + Orthophosphate (R01466, EC 4.2.3.1). Catalysed by threonine synthase: thrC (N8I74_07180).
* L-Homoserine <=> O-Succinyl-L-homoserine. Succinyl-CoA + L-Homoserine <=> CoA + O-Succinyl-L-homoserine (R01777, EC 2.3.1.46). Catalysed by homoserine O-acetyltransferase/O-succinyltransferase: N8I74_00690.
* N-Succinyl-LL-2,6-diaminoheptanedioate <=> LL-2,6-Diaminoheptanedioate. N-Succinyl-LL-2,6-diaminoheptanedioate + H2O <=> Succinate + LL-2,6-Diaminoheptanedioate (R02734, EC 3.5.1.18). Catalysed by succinyl-diaminopimelate desuccinylase: dapE (N8I74_08760).
* LL-2,6-Diaminoheptanedioate <=> meso-2,6-Diaminoheptanedioate (R02735, EC 5.1.1.7). Catalysed by diaminopimelate epimerase: dapF (N8I74_17775).
* meso-2,6-Diaminoheptanedioate <=> L-Lysine. meso-2,6-Diaminoheptanedioate <=> L-Lysine + CO2 (R00451, EC 4.1.1.20). Catalysed by diaminopimelate decarboxylase: lysA (N8I74_11955).
* L-Fuculose 1-phosphate <=> (S)-Lactaldehyde + Glycerone phosphate. L-Fuculose 1-phosphate <=> Glycerone phosphate + (S)-Lactaldehyde (R02262, EC 4.1.2.17). Catalysed by L-fuculose-phosphate aldolase: N8I74_03050.
* 7-Methyl-3-oxo-6-octenoyl-CoA <=> 5-Methylhex-4-enoyl-CoA + Acetyl-CoA. 7-Methyl-3-oxo-6-octenoyl-CoA + CoA <=> 5-Methylhex-4-enoyl-CoA + Acetyl-CoA (R08091, EC 2.3.1.16). Catalysed by acetyl-CoA acyltransferase: N8I74_12295.
* 5-Methyl-3-oxo-4-hexenoyl-CoA <=> 3-Methylcrotonyl-CoA. 5-Methyl-3-oxo-4-hexenoyl-CoA + CoA <=> 3-Methylcrotonyl-CoA + Acetyl-CoA (R08095, EC 2.3.1.16). Catalysed by acetyl-CoA acyltransferase: N8I74_12295.
* O-Phospho-L-serine <=> 3-Phosphonooxypyruvate. O-Phospho-L-serine + 2-Oxoglutarate <=> 3-Phosphonooxypyruvate + L-Glutamate (R04173, EC 2.6.1.52). Catalysed by phosphoserine aminotransferase: serC (N8I74_13895).
* 2,3,4,5-Tetrahydrodipicolinate <=> (2S,4S)-4-Hydroxy-2,3,4,5-tetrahydrodipicolinate. 2,3,4,5-Tetrahydrodipicolinate + NAD+ + H2O <=> (2S,4S)-4-Hydroxy-2,3,4,5-tetrahydrodipicolinate + NADH + H+ (R04198, EC 1.17.1.8). Catalysed by 4-hydroxy-tetrahydrodipicolinate reductase: dapB (N8I74_07770).
* 2,3,4,5-Tetrahydrodipicolinate <=> (2S,4S)-4-Hydroxy-2,3,4,5-tetrahydrodipicolinate. 2,3,4,5-Tetrahydrodipicolinate + NADP+ + H2O <=> (2S,4S)-4-Hydroxy-2,3,4,5-tetrahydrodipicolinate + NADPH + H+ (R04199, EC 1.17.1.8). Catalysed by 4-hydroxy-tetrahydrodipicolinate reductase: dapB.
* 2,3,4,5-Tetrahydrodipicolinate <=> N-Succinyl-2-L-amino-6-oxoheptanedioate. Succinyl-CoA + 2,3,4,5-Tetrahydrodipicolinate + H2O <=> CoA + N-Succinyl-2-L-amino-6-oxoheptanedioate (R04365, EC 2.3.1.117). Catalysed by 2,3,4,5-tetrahydropyridine-2,6-dicarboxylate N-succinyltransferase: dapD (N8I74_13535).
* N-Succinyl-LL-2,6-diaminoheptanedioate <=> N-Succinyl-2-L-amino-6-oxoheptanedioate. N-Succinyl-LL-2,6-diaminoheptanedioate + 2-Oxoglutarate <=> N-Succinyl-2-L-amino-6-oxoheptanedioate + L-Glutamate (R04475, EC 2.6.1.17). Catalysed by acetylornithine/N-succinyldiaminopimelate aminotransferase: N8I74_19045; N-succinyldiaminopimelate aminotransferase: dapC (N8I74_13530).
* Chloroacetic acid <=> Glycolate. Chloroacetic acid + H2O <=> Glycolate + Hydrochloric acid (R05287, EC 3.8.1.2). Catalysed by 2-haloacid dehalogenase: N8I74_04230.
* trans-3-Chloro-2-propene-1-ol <=> trans-3-Chloroallyl aldehyde. trans-3-Chloro-2-propene-1-ol + NAD+ <=> trans-3-Chloroallyl aldehyde + NADH + H+ (R05233, EC 1.1.1.1). Catalysed by acetaldehyde dehydrogenase / alcohol dehydrogenase: adhE.
* cis-3-Chloro-2-propene-1-ol <=> cis-3-Chloroallyl aldehyde. cis-3-Chloro-2-propene-1-ol + NAD+ <=> cis-3-Chloroallyl aldehyde + NADH + H+ (R05234, EC 1.1.1.1). Catalysed by acetaldehyde dehydrogenase / alcohol dehydrogenase: adhE.
* Benzoylacetyl-CoA <=> Benzoyl-CoA. Benzoylacetyl-CoA + CoA <=> Benzoyl-CoA + Acetyl-CoA (R05506, EC 2.3.1.16). Catalysed by acetyl-CoA acyltransferase: N8I74_12295.
* 1-Hydroxymethylnaphthalene <=> 1-Naphthaldehyde. 1-Hydroxymethylnaphthalene + NAD+ <=> 1-Naphthaldehyde + NADH + H+ (R06917, EC 1.1.1.1). Catalysed by acetaldehyde dehydrogenase / alcohol dehydrogenase: adhE.
* (2-Naphthyl)methanol <=> 2-Naphthaldehyde. (2-Naphthyl)methanol + NAD+ <=> 2-Naphthaldehyde + NADH + H+ (R06927, EC 1.1.1.1). Catalysed by acetaldehyde dehydrogenase / alcohol dehydrogenase: adhE.
* Methanesulfonic acid <=> Sulfite. Methanesulfonic acid + Reduced FMN + Oxygen <=> FMN + Sulfite + H2O + Formaldehyde (R10206, EC 1.14.14.34, 1.14.14.5). Catalysed by FMN reductase: ssuE (N8I74_03395), ssuE (N8I74_13340); alkanesulfonate monooxygenase: ssuD (N8I74_13325).
* 3,24-Dioxocholest-4-en-26-oyl-CoA <=> 3-Oxochol-4-en-24-oyl-CoA. 3,24-Dioxocholest-4-en-26-oyl-CoA + CoA <=> 3-Oxochol-4-en-24-oyl-CoA + Propanoyl-CoA (R13467, EC 2.3.1.16). Catalysed by acetyl-CoA acyltransferase: N8I74_12295.
* 3,22-Dioxochol-4-en-24-oyl-CoA <=> 3-Oxopregnene-20-carboxyl-CoA. 3,22-Dioxochol-4-en-24-oyl-CoA + CoA <=> 3-Oxopregnene-20-carboxyl-CoA + Acetyl-CoA (R13471, EC 2.3.1.16). Catalysed by acetyl-CoA acyltransferase: N8I74_12295.
* 3-[(3aS,4S,5R,7aS)-5-Hydroxy-7a-methyl-1-oxooctahydro-1H-inden-4-yl]-3-oxopropanoyl-CoA <=> (3aS,4S,5R,7aS)-5-Hydroxy-7a-methyl-1-oxooctahydro-1H-indene-4-carboxyl-CoA + Acetyl-CoA. 3-[(3aS,4S,5R,7aS)-5-Hydroxy-7a-methyl-1-oxooctahydro-1H-inden-4-yl]-3-oxopropanoyl-CoA + CoA <=> (3aS,4S,5R,7aS)-5-Hydroxy-7a-methyl-1-oxooctahydro-1H-indene-4-carboxyl-CoA + Acetyl-CoA (R13479, EC 2.3.1.16). Catalysed by acetyl-CoA acyltransferase: N8I74_12295.
* 9-Carboxy-6-methyl-3,7-dioxononanoyl-CoA <=> 7-Carboxy-4-methyl-5-oxoheptanoyl-CoA. 9-Carboxy-6-methyl-3,7-dioxononanoyl-CoA + CoA <=> 7-Carboxy-4-methyl-5-oxoheptanoyl-CoA + Acetyl-CoA (R13483, EC 2.3.1.16). Catalysed by acetyl-CoA acyltransferase: N8I74_12295.

[Other genes on the map]
* fdx (N8I74_16375): ferredoxin, 2Fe-2S [K04755]

[Modules complete in this genome]
* Pentose phosphate pathway, oxidative phase, glucose-6P => ribulose-5P (M00006)
* Pentose phosphate pathway, non-oxidative phase, fructose-6P => ribose-5P (M00007)
* Entner-Doudoroff pathway, glucose-6P => glyceraldehyde-3P + pyruvate (M00008)
* Assimilatory sulfate reduction, sulfate => H2S (M00176)
* CAM (Crassulacean acid metabolism), dark (M00168)

[Related pathways]
* Glycolysis / Gluconeogenesis; Citrate cycle (TCA cycle); Pentose phosphate pathway; Pentose and glucuronate interconversions; Fructose and mannose metabolism; Ascorbate and aldarate metabolism; Purine metabolism; Glycine, serine and threonine metabolism; Lysine biosynthesis; Lysine degradation; Tyrosine metabolism; Phenylalanine metabolism; Chlorocyclohexane and chlorobenzene degradation; Benzoate degradation; Fluorobenzoate degradation; Phosphonate and phosphinate metabolism; Inositol phosphate metabolism; Pyruvate metabolism; Toluene degradation; Chloroalkane and chloroalkene degradation; Naphthalene degradation; Aminobenzoate degradation; Glyoxylate and dicarboxylate metabolism; Nitrotoluene degradation; Methane metabolism; Carbon fixation by Calvin cycle; Other carbon fixation pathways; Vitamin B6 metabolism; Nicotinate and nicotinamide metabolism; Pinene, camphor and geraniol degradation; Nitrogen metabolism; Sulfur metabolism; Steroid degradation
